423212.4 (emmamglass/PATHGENN): Tropane, piperidine and pyridine alkaloid biosynthesis
Organism: Legionella pneumophila 2300/99 Alcoy
3 reactions and 2 genes.
The model file names no subsystems; reactions are grouped by the subsystem or pathway that their identifiers have in BiGG, VMH, KEGG or MetaCyc, so a group may be only a fragment of its pathway.
Identifiers like lpc:LPC_1979 are KEGG genes, often of other species, which seem to stand in for this genome's matching genes.

- 2 Putrescine <=> Homospermidine + NH3 in the cytosol. Putrescine:putrescine 4-aminobutyltransferase (ammonia-forming) (EC 2.5.1.44), encoded by lpc:LPC_1979.
- N-Methylputrescine + O2 => 1-Methylpyrrolinium + NH3 + H2O2 in the cytosol. Primary-Amine Oxidase (EC 1.4.3.21), encoded by lpc:LPC_3213.
- H2O + O2 + Cadaverine => 5-Aminopentanal + NH3 + H2O2 in the cytosol. Primary-Amine Oxidase (EC 1.4.3.21), encoded by lpc:LPC_3213.

Genes: lpc:LPC_1979, lpc:LPC_3213